Pathway: Nitrotoluene degradation - Escherichia coli O145:H28 RM13514 (EHEC)
KEGG pathway ecoo00633
Organism: Escherichia coli O145:H28 RM13514 (EHEC) (Prokaryotes > Bacteria > Enterobacteria > Escherichia)
Genes are placed on KEGG's reference pathway by orthology. The organism may not use every step.
Class: Metabolism > Xenobiotics biodegradation and metabolism

## Reactions
  Trinitrotoluene => 4-Hydroxylamino-2,6-dinitrotoluene. Trinitrotoluene + 2 NADPH + 2 H+ <=> 4-Hydroxylamino-2,6-dinitrotoluene + 2 NADP+ + H2O (R08014, EC 1.-.-.-). Catalysed by nitroreductase: mdaA (ECRM13514_0929); nitroreductase / dihydropteridine reductase: nfnB (ECRM13514_0596); N-ethylmaleimide reductase: nemA (ECRM13514_2144).
  2,4-Diamino-6-nitrotoluene <=> 2,4-Diamino-6-hydroxylaminotoluene (R08034, EC 1.12.99.6). Catalysed by hydrogenase large subunit: hyaB (ECRM13514_1150), hybC (ECRM13514_3897); hydrogenase small subunit: hyaA (ECRM13514_1149), ECRM13514_3900.
  Trinitrotoluene => 4-Hydroxylamino-2,6-dinitrotoluene. Trinitrotoluene + 2 NADH + 2 H+ <=> 4-Hydroxylamino-2,6-dinitrotoluene + 2 NAD+ + H2O (R08017, EC 1.-.-.-). Catalysed by nitroreductase: mdaA; nitroreductase / dihydropteridine reductase: nfnB; N-ethylmaleimide reductase: nemA.
  Trinitrotoluene => 2-Hydroxylamino-4,6-dinitrotoluene. Trinitrotoluene + 2 NADH + 2 H+ <=> 2-Hydroxylamino-4,6-dinitrotoluene + 2 NAD+ + H2O (R08042, EC 1.-.-.-). Catalysed by nitroreductase: mdaA; nitroreductase / dihydropteridine reductase: nfnB; N-ethylmaleimide reductase: nemA.
